Purine and Pyrimidine Biosynthesis in an organism or community that the file does not name
Subsystem of iGR385 (RLChang-Lab/iGR384-LGG), a genome-scale metabolic model of an organism or community that the file does not name. It holds 23 reactions and 16 genes.

- (S)-Dihydroorotate + Ubiquinone-8 => Orotate + Ubiquinol-8 in the cytosol. dihydoorotic acid dehydrogenase (quinone8), no gene assigned.
- (S)-Dihydroorotate + Menaquinone 8 => Menaquinol 8 + Orotate in the cytosol. dihydroorotic acid (menaquinone-8), no gene assigned.
- Uridine + UTP => H+ + UDP + UMP in the cytosol. uridine kinase (UTP:Uridine) (EC 2.7.1.48), no gene assigned.
- L-Aspartate + GTP + IMP => N6-(1,2-Dicarboxyethyl)-AMP + GDP + 2 H+ + Phosphate in the cytosol. Adenylosuccinate synthase (EC 6.3.4.4), encoded by A0A7S7FLW4.
- N6-(1,2-Dicarboxyethyl)-AMP => AMP + Fumarate in the cytosol. Adenylsuccinate lyase (EC 4.3.2.2), encoded by A0A7S7JGE4.
- (S)-2-5-Amino-1-(5-phospho-D-ribosyl)imidazole-4-carboxamidosuccinate <=> 5-Amino-1-(5-Phospho-D-ribosyl)imidazole-4-carboxamide + Fumarate in the cytosol. Adenylosuccinate lyase (EC 4.3.2.2), encoded by A0A7S7JGE4.
- 10-Formyltetrahydrofolate + 5-Amino-1-(5-Phospho-D-ribosyl)imidazole-4-carboxamide <=> 5-Formamido-1-(5-phospho-D-ribosyl)imidazole-4-carboxamide + 5,6,7,8-Tetrahydrofolate in the cytosol. Phosphoribosylaminoimidazolecarboxamide formyltransferase (EC 2.1.2.3), encoded by A0A7S7JH44 or C7TCL3.
- H2O + IMP <=> 5-Formamido-1-(5-phospho-D-ribosyl)imidazole-4-carboxamide in the cytosol. IMP cyclohydrolase (EC 2.1.2.3, 3.5.4.10), no gene assigned.
- 5-Amino-1-(5-Phospho-D-ribosyl)imidazole-4-carboxamide + Diphosphate <=> 5 Amino 4 imidazolecarboxyamide + 5-Phospho-alpha-D-ribose 1-diphosphate in the cytosol. Adenine phosphoribosyltransferase (EC 2.4.2.7), encoded by A0A7S7FQ70.
- L-Glutamine + H2O + 5-Phospho-alpha-D-ribose 1-diphosphate => L-Glutamate + Diphosphate + 5-Phospho-beta-D-ribosylamine in the cytosol. Glutamine phosphoribosyldiphosphate amidotransferase (EC 2.4.2.14), encoded by A0A7S7FPN4.
- ATP + Glycine + 5-Phospho-beta-D-ribosylamine => ADP + N1-(5-Phospho-D-ribosyl)glycinamide + H+ + Phosphate in the cytosol. Phosphoribosylglycinamide synthase (EC 6.3.4.13), encoded by A0A7S7FPP2.
- 10-Formyltetrahydrofolate + N1-(5-Phospho-D-ribosyl)glycinamide => N2-Formyl-N1-(5-phospho-D-ribosyl)glycinamide + H+ + 5,6,7,8-Tetrahydrofolate in the cytosol. Phosphoribosylglycinamide formyltransferase (EC 2.1.2.2), encoded by A0A7S7FPN4.
- (S)-Dihydroorotate + Fumarate => Orotate + Succinate in the cytosol. Fumarate dependent DHORD (EC 1.3.98.1), encoded by A0A7S7JGL9.
- L-Aspartate + Carbamoyl phosphate => N-Carbamoyl-L-aspartate + H+ + Phosphate in the cytosol. Aspartate carbamoyltransferase (EC 2.1.3.2), encoded by A0A7S7JGA5.
- (S)-Dihydroorotate + H2O <=> N-Carbamoyl-L-aspartate + H+ in the cytosol. Dihydroorotase (EC 3.5.2.3), encoded by A0A7S7JH91.
- H+ + Orotidine 5-phosphate => CO2 + UMP in the cytosol. Orotidine-5'-phosphate decarboxylase (EC 4.1.1.23), encoded by A0A7S7FP28.
- 5-amino-1-(5-phospho-D-ribosyl)imidazole + ATP + Bicarbonate => 5-phosphoribosyl-5-carboxyaminoimidazole + ADP + H+ + Phosphate in the cytosol. Phosphoribosylaminoimidazole carboxylase (EC 6.3.4.18), encoded by A0A7S7JH44 or C7TCL3.
- 5-phosphoribosyl-5-carboxyaminoimidazole => 5-amino-1-(5-phospho-D-ribosyl)imidazole-4-carboxylate in the cytosol. Phosphoribosylaminoimidazole carboxylase (mutase rxn) (EC 5.4.99.18), encoded by A0A7S7FPP8.
- 5-amino-1-(5-phospho-D-ribosyl)imidazole-4-carboxylate + L-Aspartate + ATP => (S)-2-5-Amino-1-(5-phospho-D-ribosyl)imidazole-4-carboxamidosuccinate + ADP + H+ + Phosphate in the cytosol. Phosphoribosylaminoimidazolesuccinocarboxamide synthase (EC 6.3.2.6), encoded by C7TDL4.
- AMP + ATP <=> 2 ADP in the cytosol. Deoxyadenylate kinase, encoded by A0A7S7JI47.
- Adenine + Thymidine <=> Deoxyadenosine + Thymine in the cytosol. Thymidine + Adenine <=> Deoxyadenosine + Thymine, encoded by A0A7S7JH44 or C7TCL3.
- H2O + IMP + NAD+ <=> H+ + NADH + Xanthosine 5-phosphate in the cytosol. IMP dehydrogenase (EC 1.1.1.205), encoded by A0A7S7FMW0. gene identified during unblocking of nucleotide synthesis
- Ammonium + ATP + Xanthosine 5-phosphate <=> AMP + GMP + 2 H+ + Diphosphate in the cytosol. GMP synthase (EC 6.3.5.2), encoded by A0A7S7FQV2. gene identified during dm57 curation

Genes: A0A7S7JGE4, A0A7S7FLW4, A0A7S7JH44, C7TCL3, A0A7S7JGA5, A0A7S7JGL9, A0A7S7JH91, A0A7S7FPN4, A0A7S7FP28, C7TDL4, A0A7S7FQ70, A0A7S7FPP8, A0A7S7JI47, A0A7S7FPP2, A0A7S7FQV2, A0A7S7FMW0